Cardiolipin Biosynthesis CL(i-12:0/16:0/25:0/25:0) (SMP0686104)

Organism: Rattus norvegicus
Category: Metabolite Pathway / Metabolic
Propagated by homology from SMP0235258

Summary
Cardiolipin (CL) is an important component of the inner mitochondrial membrane where it constitutes about 20% of the total lipid composition. It is essential for the optimal function of numerous enzymes that are involved in mitochondrial energy metabolism (Wikipedia). Cardiolipin biosynthesis occurs mainly in the mitochondria, but there also exists an alternative synthesis route for CDP-diacylglycerol that takes place in the endoplasmic reticulum. This second route may supplement this pathway. All membrane-localized enzymes are coloured dark green in the image. First, dihydroxyacetone phosphate (or glycerone phosphate) from glycolysis is used by the cytosolic enzyme glycerol-3-phosphate dehydrogenase [NAD(+)] to synthesize sn-glycerol 3-phosphate. Second, the mitochondrial outer membrane enzyme glycerol-3-phosphate acyltransferase esterifies an acyl-group to the sn-1 position of sn-glycerol 3-phosphate to form 1-acyl-sn-glycerol 3-phosphate (lysophosphatidic acid or LPA). Third, the enzyme 1-acyl-sn-glycerol-3-phosphate acyltransferase converts LPA into phosphatidic acid (PA or 1,2-diacyl-sn-glycerol 3-phosphate) by esterifying an acyl-group to the sn-2 position of the glycerol backbone. PA is then transferred to the inner mitochondrial membrane to continue cardiolipin synthesis. Fourth, magnesium-dependent phosphatidate cytidylyltransferase catalyzes the conversion of PA into CDP-diacylglycerol. Fifth, CDP-diacylglycerol--glycerol-3-phosphate 3-phosphatidyltransferase synthesizes phosphatidylglycerophosphate (PGP). Sixth, phosphatidylglycerophosphatase and protein-tyrosine phosphatase dephosphorylates PGP to form phosphatidylglycerol (PG). Last, cardiolipin synthase catalyzes the synthesis of cardiolipin by transferring a phosphatidyl group from a second CDP-diacylglycerol to PG. It requires a divalent metal cation cofactor.

References
PMID 15057822, PMID 22673903, PMID 15489334, PMID 15632090